Path2Models BMID000000141834: Pentose phosphate pathway
Organism: Corynebacterium diphtheriae (strain INCA 402)
22 reactions and 34 genes.
The model assigns no subsystems; reactions are grouped by the KEGG pathway of their KEGG reaction, so a group may be only a fragment of its pathway. Arrows are two-way because the pipeline did not curate directions.

reaction | equation | compartment | EC | gene rule | PMID
D-fructose-1,6-bisphosphate D-glyceraldehyde-3-phosphate-lyase (glycerone-phosphate-forming) | D-fructofuranose 1,6-bisphosphate(4-) <=> D-glyceraldehyde 3-phosphate + glycerone phosphate | intracellular | 4.1.2.13 | CDB402_1948 or MetaCyc_GI1X_1995_MONOMER | -
2-deoxy-D-ribose-5-phosphate acetaldehyde-lyase (D-glyceraldehyde-3-phosphate-forming) | D-glyceraldehyde 3-phosphate + acetaldehyde <=> 2-deoxy-D-ribofuranose 5-phosphate(2-) | intracellular | 4.1.2.4 | CDB402_0189 or MetaCyc_GI1X_200_MONOMER | -
R02750 | H(+) + 2-deoxy-D-ribofuranose 5-phosphate(2-) + ADP <=> ATP + Deoxyribose | intracellular | 2.7.1.15 | CDB402_0570 | -
2-deoxy-D-ribose 1-phosphate 1,5-phosphomutase | 2-deoxy-alpha-D-ribose 1-phosphate(2-) <=> 2-deoxy-D-ribofuranose 5-phosphate(2-) | intracellular | 5.4.2.7 | MetaCyc_GI1X_201_MONOMER | -
Sedoheptulose-7-phosphate:D-glyceraldehyde-3-phosphate glycolaldehyde transferase | sedoheptulose 7-phosphate(2-) + D-glyceraldehyde 3-phosphate <=> D-xylulose 5-phosphate(2-) + D-ribose 5-phosphate | intracellular | 2.2.1.1 | CDB402_1206 or MetaCyc_GI1X_1235_MONOMER | -
ATP:D-ribose-5-phosphate diphosphotransferase | H(+) + AMP + 5-phosphoribosyl diphosphate <=> ATP + D-ribose 5-phosphate | intracellular | 2.7.6.1 | CDB402_0782 or MetaCyc_GI1X_801_MONOMER | -
ATP:D-ribose 5-phosphotransferase | H(+) + ADP + D-ribose 5-phosphate <=> ATP + beta-D-ribose | intracellular | 2.7.1.15 | CDB402_0570 | -
D-ribose-5-phosphate aldose-ketose-isomerase | D-ribulose 5-phosphate(2-) <=> D-ribose 5-phosphate | intracellular | 5.3.1.20, 5.3.1.6 | CDB402_1684 or MetaCyc_GI1X_1718_MONOMER | -
D-Ribose 1,5-phosphomutase | alpha-D-ribose 1-phosphate(2-) <=> D-ribose 5-phosphate | intracellular | 5.4.2.2, 5.4.2.7 | CDB402_1748 | -
D-Ribulose-5-phosphate 3-epimerase | D-xylulose 5-phosphate(2-) <=> D-ribulose 5-phosphate(2-) | intracellular | 5.1.3.1 | CDB402_1224 or MetaCyc_GI1X_1253_MONOMER | -
6-phospho-D-gluconate:NADP+ 2-oxidoreductase (decarboxylating) | CO(2) + D-ribulose 5-phosphate(2-) + NADPH <=> 6-phosphonatooxy-D-gluconate + NADP(+) | intracellular | 1.1.1.-, 1.1.1.44 | CDB402_1122 or MetaCyc_GI1X_1150_MONOMER | -
6-Phospho-D-glucono-1,5-lactone lactonohydrolase | H2O + 6-O-phosphono-D-glucono-1,5-lactone <=> H(+) + 6-phosphonatooxy-D-gluconate | intracellular | 3.1.1.31 | CDB402_1210 or MetaCyc_GI1X_1239_MONOMER | -
ATP:D-Gluconate 6-phosphotransferase | H(+) + 6-phosphonatooxy-D-gluconate + ADP <=> ATP + D-gluconate | intracellular | 2.7.1.12 | CDB402_0170 or MetaCyc_GI1X_181_MONOMER | -
D-glucose-6-phosphate:NADP+ 1-oxidoreductase | H(+) + 6-O-phosphono-D-glucono-1,5-lactone + NADPH <=> NADP(+) + beta-D-glucose 6-phosphate(2-) | intracellular | 1.1.1.49 | CDB402_1208 or MetaCyc_GI1X_1237_MONOMER | -
alpha-D-Glucose 6-phosphate ketol-isomerase | alpha-D-glucose 6-phosphate(2-) <=> beta-D-glucose 6-phosphate(2-) | intracellular | 5.1.3.15, 5.3.1.9 | CDB402_0719 or CDB402_2203 | -
D-Fructose 6-phosphate:D-glyceraldehyde-3-phosphate glycolaldehyde transferase | D-xylulose 5-phosphate(2-) + D-erythrose 4-phosphate(2-) <=> D-glyceraldehyde 3-phosphate + beta-D-fructofuranose 6-phosphate(2-) | intracellular | 2.2.1.1 | CDB402_1206 or MetaCyc_GI1X_1235_MONOMER | -
sedoheptulose-7-phosphate:D-glyceraldehyde-3-phosphate glyceronetransferase | D-erythrose 4-phosphate(2-) + beta-D-fructofuranose 6-phosphate(2-) <=> sedoheptulose 7-phosphate(2-) + D-glyceraldehyde 3-phosphate | intracellular | 2.2.1.2 | CDB402_1207 or MetaCyc_GI1X_1236_MONOMER | -
ATP:D-fructose-6-phosphate 1-phosphotransferase | H(+) + D-fructofuranose 1,6-bisphosphate(4-) + ADP <=> ATP + beta-D-fructofuranose 6-phosphate(2-) | intracellular | 2.7.1.11 | CDB402_0965 or CDB402_0817 or MetaCyc_GI1X_1374_MONOMER or MetaCyc_GI1X_987_MONOMER | -
D-Fructose-1,6-bisphosphate 1-phosphohydrolase | H2O + D-fructofuranose 1,6-bisphosphate(4-) <=> beta-D-fructofuranose 6-phosphate(2-) + phosphate | intracellular | 3.1.3.11 | CDB402_0817 or CDB402_0965 or MetaCyc_GI1X_838_MONOMER | -
alpha-D-Glucose 6-phosphate ketol-isomerase | beta-D-fructofuranose 6-phosphate(2-) <=> alpha-D-glucose 6-phosphate(2-) | intracellular | 5.3.1.9 | CDB402_0719 or MetaCyc_GI1X_738_MONOMER | -
ADP:D-fructose-6-phosphate 1-phosphotransferase | H(+) + AMP + D-fructofuranose 1,6-bisphosphate(4-) <=> ADP + beta-D-fructofuranose 6-phosphate(2-) | intracellular | 2.7.1.146 | CDB402_0817 or CDB402_0965 | -
ATP:(R)-glycerate 2-phosphotransferase | H(+) + 2-phospho-D-glycerate + ADP <=> D-glycerate + ATP | intracellular | 2.7.1.165, 2.7.1.31 | MetaCyc_GI1X_1484_MONOMER | -

Genes: CDB402_1948, MetaCyc_GI1X_1995_MONOMER, CDB402_0965, CDB402_0817, MetaCyc_GI1X_1374_MONOMER, MetaCyc_GI1X_987_MONOMER, MetaCyc_GI1X_838_MONOMER, CDB402_0719, MetaCyc_GI1X_738_MONOMER, CDB402_2203, CDB402_0570, CDB402_0189, MetaCyc_GI1X_200_MONOMER, CDB402_0782, MetaCyc_GI1X_801_MONOMER, CDB402_1206, MetaCyc_GI1X_1235_MONOMER, CDB402_1684, MetaCyc_GI1X_1718_MONOMER, CDB402_1224, MetaCyc_GI1X_1253_MONOMER, CDB402_1122, MetaCyc_GI1X_1150_MONOMER, CDB402_1210, MetaCyc_GI1X_1239_MONOMER, CDB402_1208, MetaCyc_GI1X_1237_MONOMER, CDB402_0170, MetaCyc_GI1X_181_MONOMER, CDB402_1207, MetaCyc_GI1X_1236_MONOMER, CDB402_1748, MetaCyc_GI1X_201_MONOMER, MetaCyc_GI1X_1484_MONOMER